One subsystem of Lactobacillus murinus strain UBA7190 (Tjmoutinho/Lactobacillus), a genome-scale metabolic model of Ligilactobacillus murinus: 3 reactions and 5 genes.
The model file names no subsystems; reactions are grouped by the subsystem or pathway that their identifiers have in BiGG, VMH, KEGG or MetaCyc, so a group may be only a fragment of its pathway.

1. ATP:glycerol 3-phosphotransferase, EC 2.7.1.30
   ATP + Glycerol ⇌ ADP + H+ + Glycerol-3-phosphate  (cytosol)
   Genes: 1622_._19_._peg_._1655

2. Glycerol:NAD+ oxidoreductase, EC 1.1.1.-, 1.1.1.1, 1.1.1.21
   NAD + Glycerol ⇌ NADH + H+ + D-Glyceraldehyde  (cytosol)
   Genes: 1622_._19_._peg_._1540 or 1622_._19_._peg_._1700 or 1622_._19_._peg_._893

3. Digalactosyl-diacylglycerol galactohydrolase, EC 3.2.1.22
   H2O + DGDG ⇌ Galactose + MGDG  (cytosol)
   Genes: 1622_._19_._peg_._271

Subsystem: Glycerolipid metabolism